A KEGG organism pathway
Organism: Flavobacterium nackdongense (Prokaryotes > Bacteria > Bacteroidota > Flavobacterium) (part 3 of 6)
Derived from the reference map by orthology, which does not show that the pathway is active here.

[Reaction sequence 44 (genes listed for only part of it)]
Step 7: 7,8-Dihydroneopterin <=> 6-(Hydroxymethyl)-7,8-dihydropterin. 7,8-Dihydroneopterin <=> Glycolaldehyde + 6-(Hydroxymethyl)-7,8-dihydropterin (R03504, EC 4.1.2.25). Catalysed by 7,8-dihydroneopterin aldolase/epimerase/oxygenase: folB (E1750_10835).
Step 8: 6-(Hydroxymethyl)-7,8-dihydropterin <=> 6-Hydroxymethyl-7,8-dihydropterin diphosphate. Reaction R03503. No gene is listed for this step.
Step 9: From the product of step 7: 6-(Hydroxymethyl)-7,8-dihydropterin <=> Dihydropteroate. 6-(Hydroxymethyl)-7,8-dihydropterin + 4-Aminobenzoate <=> Dihydropteroate + H2O (R03066, EC 2.5.1.15). Catalysed by dihydropteroate synthase: folP (E1750_05005).
Step 10: From the product of step 8: 6-Hydroxymethyl-7,8-dihydropterin diphosphate <=> Dihydropteroate. 6-Hydroxymethyl-7,8-dihydropterin diphosphate + 4-Aminobenzoate <=> Diphosphate + Dihydropteroate (R03067, EC 2.5.1.15). Catalysed by dihydropteroate synthase: folP.
Step 11: Dihydropteroate <=> Dihydrofolate. ATP + Dihydropteroate + L-Glutamate <=> ADP + Orthophosphate + Dihydrofolate (R02237, EC 6.3.2.12, 6.3.2.17). Catalysed by dihydrofolate synthase / folylpolyglutamate synthase: E1750_14210.
Step 12: Dihydrofolate <=> Tetrahydrofolate. Tetrahydrofolate + NAD+ <=> Dihydrofolate + NADH + H+ (R00936, EC 1.5.1.3). Catalysed by dihydrofolate reductase: E1750_08695. Alternatively: Tetrahydrofolate + NADP+ <=> Dihydrofolate + NADPH + H+ (R00939, EC 1.5.1.3). Catalysed by dihydrofolate reductase: E1750_08695.

[Reaction sequence 45 (genes listed for only part of it)]
Step 1: UDP-N-acetyl-alpha-D-glucosamine <=> UDP-3-O-(3-hydroxytetradecanoyl)-N-acetylglucosamine. (3R)-3-Hydroxytetradecanoyl-[acyl-carrier protein] + UDP-N-acetyl-alpha-D-glucosamine <=> Acyl-carrier protein + UDP-3-O-(3-hydroxytetradecanoyl)-N-acetylglucosamine (R04567, EC 2.3.1.129). Catalysed by UDP-N-acetylglucosamine acyltransferase: lpxA (E1750_01590).
Step 2: UDP-3-O-(3-hydroxytetradecanoyl)-N-acetylglucosamine <=> UDP-3-O-(3-hydroxytetradecanoyl)-D-glucosamine. UDP-3-O-(3-hydroxytetradecanoyl)-N-acetylglucosamine + H2O <=> UDP-3-O-(3-hydroxytetradecanoyl)-D-glucosamine + Acetate (R04587, EC 3.5.1.108). Catalysed by UDP-3-O-[3-hydroxymyristoyl] N-acetylglucosamine deacetylase / 3-hydroxyacyl-[acyl-carrier-protein] dehydratase: E1750_01585.
Step 3: UDP-3-O-(3-hydroxytetradecanoyl)-D-glucosamine <=> UDP-2,3-bis(3-hydroxytetradecanoyl)glucosamine. UDP-3-O-(3-hydroxytetradecanoyl)-D-glucosamine + (3R)-3-Hydroxytetradecanoyl-[acyl-carrier protein] <=> UDP-2,3-bis(3-hydroxytetradecanoyl)glucosamine + Acyl-carrier protein (R04550, EC 2.3.1.191). Catalysed by UDP-3-O-[3-hydroxymyristoyl] glucosamine N-acyltransferase: lpxD (E1750_01580), E1750_01600, lpxD (E1750_04940).
Step 4: UDP-2,3-bis(3-hydroxytetradecanoyl)glucosamine <=> Lipid X. UDP-2,3-bis(3-hydroxytetradecanoyl)glucosamine + H2O <=> UMP + Lipid X (R04549, EC 3.6.1.54). Catalysed by UDP-2,3-diacylglucosamine hydrolase: E1750_09530.
Step 5: UDP-2,3-bis(3-hydroxytetradecanoyl)glucosamine + Lipid X <=> Lipid A disaccharide. UDP-2,3-bis(3-hydroxytetradecanoyl)glucosamine + Lipid X <=> UDP + Lipid A disaccharide (R04606, EC 2.4.1.182). Catalysed by lipid-A-disaccharide synthase: E1750_08830.
Step 6: Lipid A disaccharide <=> 2,3,2'3'-Tetrakis(3-hydroxytetradecanoyl)-D-glucosaminyl-1,6-beta-D-glucosamine 1,4'-bisphosphate. ATP + Lipid A disaccharide <=> ADP + 2,3,2'3'-Tetrakis(3-hydroxytetradecanoyl)-D-glucosaminyl-1,6-beta-D-glucosamine 1,4'-bisphosphate (R04657, EC 2.7.1.130). Catalysed by tetraacyldisaccharide 4'-kinase: lpxK (E1750_04530).
Step 7: 2,3,2'3'-Tetrakis(3-hydroxytetradecanoyl)-D-glucosaminyl-1,6-beta-D-glucosamine 1,4'-bisphosphate <=> 3-Deoxy-D-manno-octulosonyl-lipid IV(A). 2,3,2'3'-Tetrakis(3-hydroxytetradecanoyl)-D-glucosaminyl-1,6-beta-D-glucosamine 1,4'-bisphosphate + CMP-3-deoxy-D-manno-octulosonate <=> 3-Deoxy-D-manno-octulosonyl-lipid IV(A) + CMP (R04658, EC 2.4.99.12). Catalysed by 3-deoxy-D-manno-octulosonic-acid transferase: E1750_13095.
Step 8: 3-Deoxy-D-manno-octulosonyl-lipid IV(A) <=> KDO2-lipid IVA. 3-Deoxy-D-manno-octulosonyl-lipid IV(A) + CMP-3-deoxy-D-manno-octulosonate <=> KDO2-lipid IVA + CMP (R05074, EC 2.4.99.13). Catalysed by 3-deoxy-D-manno-octulosonic-acid transferase: E1750_13095.
Step 9: KDO2-lipid IVA <=> Lauroyl-KDO2-lipid IV(A). Dodecanoyl-[acyl-carrier protein] + KDO2-lipid IVA <=> Lauroyl-KDO2-lipid IV(A) + Acyl-carrier protein (R05146, EC 2.3.1.241). Catalysed by Kdo2-lipid IVA lauroyltransferase/acyltransferase: E1750_02430.
Step 10: Lauroyl-KDO2-lipid IV(A) <=> KDO2-lipid A. Reaction R05075. No gene is listed for this step.

[Reaction sequence 46 (genes listed for only part of it)]
Step 1: L-Aspartate <=> 4-Phospho-L-aspartate. Reaction R00480 (E1750_12790, thrA), as in step 1 of reaction sequence 8.
Step 2: 4-Phospho-L-aspartate <=> L-Aspartate 4-semialdehyde. Reaction R02291 (E1750_12010), as in step 2 of reaction sequence 8.
Step 3: L-Aspartate 4-semialdehyde <=> (2S,4S)-4-Hydroxy-2,3,4,5-tetrahydrodipicolinate. Reaction R10147 (E1750_03775), as in step 3 of reaction sequence 8.
Step 4: (2S,4S)-4-Hydroxy-2,3,4,5-tetrahydrodipicolinate <=> 2,3,4,5-Tetrahydrodipicolinate. Reaction R04198 (dapB), as in step 4 of reaction sequence 8. Alternatively: Reaction R04199 (dapB), as in step 4 of reaction sequence 8.
Step 5: 2,3,4,5-Tetrahydrodipicolinate <=> N-Succinyl-2-L-amino-6-oxoheptanedioate. Succinyl-CoA + 2,3,4,5-Tetrahydrodipicolinate + H2O <=> CoA + N-Succinyl-2-L-amino-6-oxoheptanedioate (R04365, EC 2.3.1.117). Catalysed by 2,3,4,5-tetrahydropyridine-2,6-dicarboxylate N-succinyltransferase: E1750_15905.
Step 6: N-Succinyl-2-L-amino-6-oxoheptanedioate <=> N-Succinyl-LL-2,6-diaminoheptanedioate. N-Succinyl-LL-2,6-diaminoheptanedioate + 2-Oxoglutarate <=> N-Succinyl-2-L-amino-6-oxoheptanedioate + L-Glutamate (R04475, EC 2.6.1.17). Catalysed by acetylornithine/N-succinyldiaminopimelate aminotransferase: E1750_04245, E1750_15410.
Step 7: N-Succinyl-LL-2,6-diaminoheptanedioate <=> LL-2,6-Diaminoheptanedioate. Reaction R02734. No gene is listed for this step.
Step 8: LL-2,6-Diaminoheptanedioate <=> meso-2,6-Diaminoheptanedioate. Reaction R02735 (E1750_07065), as in step 6 of reaction sequence 8.
Step 9: meso-2,6-Diaminoheptanedioate <=> L-Lysine. Reaction R00451 (lysA), as in step 7 of reaction sequence 8.

[Reaction sequence 47 (genes listed for only part of it)]
Step 1: GTP <=> 2,5-Diamino-6-(5-phospho-D-ribosylamino)pyrimidin-4(3H)-one. GTP + 4 H2O <=> Formate + 2,5-Diamino-6-(5-phospho-D-ribosylamino)pyrimidin-4(3H)-one + 2 Orthophosphate (R00425, EC 3.5.4.25). Catalysed by 3,4-dihydroxy 2-butanone 4-phosphate synthase / GTP cyclohydrolase II: ribB (E1750_00155).
Step 2: 2,5-Diamino-6-(5-phospho-D-ribosylamino)pyrimidin-4(3H)-one <=> 5-Amino-6-(5'-phosphoribosylamino)uracil. 2,5-Diamino-6-(5-phospho-D-ribosylamino)pyrimidin-4(3H)-one + H2O <=> 5-Amino-6-(5'-phosphoribosylamino)uracil + Ammonia (R03459, EC 3.5.4.26). Catalysed by diaminohydroxyphosphoribosylaminopyrimidine deaminase / 5-amino-6-(5-phosphoribosylamino)uracil reductase: ribD (E1750_07005).
Step 3: 5-Amino-6-(5'-phosphoribosylamino)uracil <=> 5-Amino-6-(5'-phospho-D-ribitylamino)uracil. 5-Amino-6-(5'-phospho-D-ribitylamino)uracil + NADP+ <=> 5-Amino-6-(5'-phosphoribosylamino)uracil + NADPH + H+ (R03458, EC 1.1.1.193). Catalysed by diaminohydroxyphosphoribosylaminopyrimidine deaminase / 5-amino-6-(5-phosphoribosylamino)uracil reductase: ribD.
Step 4: 5-Amino-6-(5'-phospho-D-ribitylamino)uracil <=> 5-Amino-6-(1-D-ribitylamino)uracil. Reaction R07280. No gene is listed for this step.
Step 5: New starting compound: D-Ribulose 5-phosphate <=> L-3,4-Dihydroxybutan-2-one 4-phosphate. D-Ribulose 5-phosphate <=> L-3,4-Dihydroxybutan-2-one 4-phosphate + Formate (R07281, EC 4.1.99.12). Catalysed by 3,4-dihydroxy 2-butanone 4-phosphate synthase / GTP cyclohydrolase II: ribB.
Step 6: 5-Amino-6-(1-D-ribitylamino)uracil + L-3,4-Dihydroxybutan-2-one 4-phosphate <=> 6,7-Dimethyl-8-(D-ribityl)lumazine. 5-Amino-6-(1-D-ribitylamino)uracil + L-3,4-Dihydroxybutan-2-one 4-phosphate <=> 6,7-Dimethyl-8-(D-ribityl)lumazine + 2 H2O + Orthophosphate (R04457, EC 2.5.1.78). Catalysed by 6,7-dimethyl-8-ribityllumazine synthase: E1750_06125.
Step 7: 6,7-Dimethyl-8-(D-ribityl)lumazine <=> Riboflavin. 2 6,7-Dimethyl-8-(D-ribityl)lumazine <=> Riboflavin + 5-Amino-6-(1-D-ribitylamino)uracil (R00066, EC 2.5.1.9). Catalysed by riboflavin synthase: E1750_09795.
Step 8: Riboflavin <=> FMN. ATP + Riboflavin <=> ADP + FMN (R00549, EC 2.7.1.26). Catalysed by riboflavin kinase / FMN adenylyltransferase: E1750_10115.
Step 9: FMN <=> FAD. ATP + FMN <=> Diphosphate + FAD (R00161, EC 2.7.7.2). Catalysed by riboflavin kinase / FMN adenylyltransferase: E1750_10115.

[Reaction sequence 48 (genes listed for only part of it)]
Step 1: beta-D-Glucose 6-phosphate <=> D-Glucono-1,5-lactone 6-phosphate. Reaction R02736 or R10907. No gene is listed for this step.
Step 2: D-Glucono-1,5-lactone 6-phosphate <=> 6-Phospho-D-gluconate. D-Glucono-1,5-lactone 6-phosphate + H2O <=> 6-Phospho-D-gluconate (R02035, EC 3.1.1.31). Catalysed by 6-phosphogluconolactonase: E1750_16135.
Step 3: 6-Phospho-D-gluconate <=> D-Ribulose 5-phosphate. Reaction R01528 or R10221. No gene is listed for this step.
Step 4: D-Ribulose 5-phosphate <=> D-Xylulose 5-phosphate. Reaction R01529 (E1750_07955), as in step 4 of reaction sequence 16.
Step 5: From the product of step 3: D-Ribulose 5-phosphate <=> D-Ribose 5-phosphate. Reaction R01056 (rpiB, E1750_17365), as in step 5 of reaction sequence 16.
Step 6: D-Ribose 5-phosphate + D-Xylulose 5-phosphate <=> Sedoheptulose 7-phosphate + D-Glyceraldehyde 3-phosphate. Reaction R01641 (E1750_13520, E1750_17275), as in step 3 of reaction sequence 16.
Step 7: Sedoheptulose 7-phosphate + D-Glyceraldehyde 3-phosphate <=> D-Erythrose 4-phosphate + D-Fructose 6-phosphate. Reaction R08575 (fsa), as in step 2 of reaction sequence 16.
Step 8: D-Erythrose 4-phosphate + D-Xylulose 5-phosphate <=> D-Fructose 6-phosphate + D-Glyceraldehyde 3-phosphate. Reaction R01067 (E1750_13520, E1750_17275), as in step 1 of reaction sequence 16.
Step 9: D-Fructose 6-phosphate <=> alpha-D-Glucose 6-phosphate. Reaction R13199 (E1750_11795), as in step 2 of reaction sequence 7.
Step 10: alpha-D-Glucose 6-phosphate <=> beta-D-Glucose 6-phosphate (R02739, EC 5.3.1.9). Catalysed by glucose-6-phosphate isomerase: E1750_11795.

[Reaction sequence 49 (genes listed for only part of it)]
Step 1: Chorismate <=> Isochorismate (R01717, EC 5.4.4.2). Catalysed by isochorismate synthase: E1750_01735.
Step 2: Isochorismate <=> 2-Succinyl-5-enolpyruvyl-6-hydroxy-3-cyclohexene-1-carboxylate. Isochorismate + 2-Oxoglutarate <=> 2-Succinyl-5-enolpyruvyl-6-hydroxy-3-cyclohexene-1-carboxylate + CO2 (R08165, EC 2.2.1.9). Catalysed by 2-succinyl-5-enolpyruvyl-6-hydroxy-3-cyclohexene-1-carboxylate synthase: menD (E1750_03950).
Step 3: 2-Succinyl-5-enolpyruvyl-6-hydroxy-3-cyclohexene-1-carboxylate <=> (1R,6R)-6-Hydroxy-2-succinylcyclohexa-2,4-diene-1-carboxylate. Reaction R08166. No gene is listed for this step.
Step 4: (1R,6R)-6-Hydroxy-2-succinylcyclohexa-2,4-diene-1-carboxylate <=> 2-Succinylbenzoate. 2-Succinylbenzoate + H2O <=> (1R,6R)-6-Hydroxy-2-succinylcyclohexa-2,4-diene-1-carboxylate (R04031, EC 4.2.1.113). Catalysed by o-succinylbenzoate synthase: E1750_02500.
Step 5: 2-Succinylbenzoate <=> 2-Succinylbenzoyl-CoA. ATP + 2-Succinylbenzoate + CoA <=> AMP + Diphosphate + 2-Succinylbenzoyl-CoA (R04030, EC 6.2.1.26). Catalysed by o-succinylbenzoate---CoA ligase: E1750_04960.
Step 6: 2-Succinylbenzoyl-CoA <=> 1,4-Dihydroxy-2-naphthoyl-CoA. 2-Succinylbenzoyl-CoA <=> 1,4-Dihydroxy-2-naphthoyl-CoA + H2O (R07263, EC 4.1.3.36). Catalysed by naphthoate synthase: E1750_01275.
Step 7: 1,4-Dihydroxy-2-naphthoyl-CoA <=> 1,4-Dihydroxy-2-naphthoate. 1,4-Dihydroxy-2-naphthoyl-CoA + H2O <=> 1,4-Dihydroxy-2-naphthoate + CoA (R07262, EC 3.1.2.28). Catalysed by 1,4-dihydroxy-2-naphthoyl-CoA hydrolase: E1750_01730.
Step 8: 1,4-Dihydroxy-2-naphthoate + all-trans-Polyprenyl diphosphate <=> Demethylmenaquinol. all-trans-Polyprenyl diphosphate + 1,4-Dihydroxy-2-naphthoate <=> Demethylmenaquinol + Diphosphate + CO2 (R10757, EC 2.5.1.74). Catalysed by 1,4-dihydroxy-2-naphthoate polyprenyltransferase: menA (E1750_01280).
Step 9: Demethylmenaquinol <=> Menaquinol. Demethylmenaquinol + S-Adenosyl-L-methionine <=> Menaquinol + S-Adenosyl-L-homocysteine (R09736, EC 2.1.1.163). Catalysed by demethylmenaquinone methyltransferase / 2-methoxy-6-polyprenyl-1,4-benzoquinol methylase: ubiE (E1750_08700).

[Reaction sequence 50 (genes listed for only part of it)]
Step 1: L-Glutamyl-tRNA(Glu) <=> (S)-4-Amino-5-oxopentanoate. Reaction R04109 (hemA), as in step 2 of reaction sequence 3.
Step 2: (S)-4-Amino-5-oxopentanoate <=> 5-Aminolevulinate. Reaction R02272 (hemL), as in step 3 of reaction sequence 3.
Step 3: 5-Aminolevulinate <=> Porphobilinogen. Reaction R00036 (hemB), as in step 4 of reaction sequence 3.
Step 4: Porphobilinogen <=> Hydroxymethylbilane. Reaction R00084 (hemC), as in step 5 of reaction sequence 3.
Step 5: Hydroxymethylbilane <=> Uroporphyrinogen III. Reaction R03165 (E1750_10410, E1750_12375), as in step 6 of reaction sequence 3.
Step 6: Uroporphyrinogen III <=> Precorrin 2. 2 S-Adenosyl-L-methionine + Uroporphyrinogen III <=> 2 S-Adenosyl-L-homocysteine + Precorrin 2 (R03194, EC 2.1.1.107). Catalysed by uroporphyrin-III C-methyltransferase: cobA (E1750_02405), cobA (E1750_13055).
Step 7: Precorrin 2 <=> Sirohydrochlorin. Precorrin 2 + NAD+ <=> Sirohydrochlorin + NADH + H+ (R03947, EC 1.3.1.76). Catalysed by precorrin-2 dehydrogenase: E1750_13060.
Step 8: Sirohydrochlorin <=> Siroheme. Reaction R02864. No gene is listed for this step.

[Reaction sequence 51]
Step 1: L-Glutamine <=> Carbamoyl phosphate. 2 ATP + L-Glutamine + HCO3- + H2O <=> 2 ADP + Orthophosphate + L-Glutamate + Carbamoyl phosphate (R00575, EC 6.3.5.5). Catalysed by carbamoyl-phosphate synthase large subunit: carB (E1750_06850); carbamoyl-phosphate synthase small subunit: carA (E1750_14650).
Step 2: Carbamoyl phosphate <=> N-Carbamoyl-L-aspartate. Carbamoyl phosphate + L-Aspartate <=> Orthophosphate + N-Carbamoyl-L-aspartate (R01397, EC 2.1.3.2). Catalysed by aspartate carbamoyltransferase catalytic subunit: E1750_02510.
Step 3: N-Carbamoyl-L-aspartate <=> (S)-Dihydroorotate. (S)-Dihydroorotate + H2O <=> N-Carbamoyl-L-aspartate (R01993, EC 3.5.2.3). Catalysed by dihydroorotase: E1750_12390, E1750_16125.
Step 4: (S)-Dihydroorotate <=> Orotate. (S)-Dihydroorotate + Quinone <=> Orotate + Hydroquinone (R01868, EC 1.3.5.2). Catalysed by dihydroorotate dehydrogenase: E1750_05480.
Step 5: Orotate + 5-Phospho-alpha-D-ribose 1-diphosphate <=> Orotidine 5'-phosphate. Orotidine 5'-phosphate + Diphosphate <=> Orotate + 5-Phospho-alpha-D-ribose 1-diphosphate (R01870, EC 2.4.2.10). Catalysed by orotate phosphoribosyltransferase: E1750_15535.
Step 6: Orotidine 5'-phosphate <=> UMP. Orotidine 5'-phosphate <=> UMP + CO2 (R00965, EC 4.1.1.23). Catalysed by orotidine-5'-phosphate decarboxylase: pyrF (E1750_15305).

[Reaction sequence 52 (genes listed for only part of it)]
Step 1: Malonyl-[acyl-carrier protein] <=> Malonyl-[acp] methyl ester. Reaction R09543. No gene is listed for this step.
Step 2: Malonyl-[acp] methyl ester <=> 3-Ketoglutaryl-[acp] methyl ester. Malonyl-[acp] methyl ester + Malonyl-[acyl-carrier protein] <=> 3-Ketoglutaryl-[acp] methyl ester + CO2 + Acyl-carrier protein (R10115, EC 2.3.1.179). Catalysed by 3-oxoacyl-[acyl-carrier-protein] synthase II: fabF.
Step 3: 3-Ketoglutaryl-[acp] methyl ester <=> 3-Hydroxyglutaryl-[acp] methyl ester. 3-Ketoglutaryl-[acp] methyl ester + NADPH + H+ <=> 3-Hydroxyglutaryl-[acp] methyl ester + NADP+ (R10116, EC 1.1.1.100). Catalysed by 3-oxoacyl-[acyl-carrier protein] reductase: fabG.
Step 4: 3-Hydroxyglutaryl-[acp] methyl ester <=> Enoylglutaryl-[acp] methyl ester. 3-Hydroxyglutaryl-[acp] methyl ester <=> Enoylglutaryl-[acp] methyl ester + H2O (R10117, EC 4.2.1.59). Catalysed by 3-hydroxyacyl-[acyl-carrier-protein] dehydratase: E1750_02045.
Step 5: Enoylglutaryl-[acp] methyl ester <=> Glutaryl-[acp] methyl ester. Reaction R10118. No gene is listed for this step.
Step 6: Glutaryl-[acp] methyl ester <=> 3-Ketopimeloyl-[acp] methyl ester. Glutaryl-[acp] methyl ester + Malonyl-[acyl-carrier protein] <=> 3-Ketopimeloyl-[acp] methyl ester + CO2 + Acyl-carrier protein (R10119, EC 2.3.1.179). Catalysed by 3-oxoacyl-[acyl-carrier-protein] synthase II: fabF.
Step 7: 3-Ketopimeloyl-[acp] methyl ester <=> 3-Hydroxypimeloyl-[acp] methyl ester. 3-Ketopimeloyl-[acp] methyl ester + NADPH + H+ <=> 3-Hydroxypimeloyl-[acp] methyl ester + NADP+ (R10120, EC 1.1.1.100). Catalysed by 3-oxoacyl-[acyl-carrier protein] reductase: fabG.
Step 8: 3-Hydroxypimeloyl-[acp] methyl ester <=> Enoylpimeloyl-[acp] methyl ester. 3-Hydroxypimeloyl-[acp] methyl ester <=> Enoylpimeloyl-[acp] methyl ester + H2O (R10121, EC 4.2.1.59). Catalysed by 3-hydroxyacyl-[acyl-carrier-protein] dehydratase: E1750_02045.
Step 9: Enoylpimeloyl-[acp] methyl ester <=> Pimeloyl-[acyl-carrier protein] methyl ester. Reaction R10122. No gene is listed for this step.
Step 10: Pimeloyl-[acyl-carrier protein] methyl ester <=> Pimeloyl-[acyl-carrier protein]. Reaction R09725. No gene is listed for this step.

[Reaction sequence 53 (genes listed for only part of it)]
Step 1: L-Glutamate <=> N-Acetyl-L-glutamate. Reaction R00259. No gene is listed for this step.
Step 2: N-Acetyl-L-glutamate <=> N-Acetyl-L-glutamate 5-phosphate. ATP + N-Acetyl-L-glutamate <=> ADP + N-Acetyl-L-glutamate 5-phosphate (R02649, EC 2.7.2.8). Catalysed by acetylglutamate kinase: argB (E1750_04270).
Step 3: N-Acetyl-L-glutamate 5-phosphate <=> N-Acetyl-L-glutamate 5-semialdehyde. N-Acetyl-L-glutamate 5-semialdehyde + Orthophosphate + NADP+ <=> N-Acetyl-L-glutamate 5-phosphate + NADPH + H+ (R03443, EC 1.2.1.38). Catalysed by N-acetyl-gamma-glutamyl-phosphate reductase: E1750_04240.
Step 4: N-Acetyl-L-glutamate 5-semialdehyde <=> N-Acetylornithine. N-Acetylornithine + 2-Oxoglutarate <=> N-Acetyl-L-glutamate 5-semialdehyde + L-Glutamate (R02283, EC 2.6.1.11). Catalysed by acetylornithine/N-succinyldiaminopimelate aminotransferase: E1750_04245, E1750_15410.
Step 5: N-Acetylornithine + Carbamoyl phosphate <=> N-Acetyl-L-citrulline. Reaction R07245. No gene is listed for this step.
Step 6: N-Acetyl-L-citrulline <=> L-Citrulline. N-Acetyl-L-citrulline + H2O <=> Acetate + L-Citrulline (R09107, EC 3.5.1.16). Catalysed by acetylornithine deacetylase: E1750_04280.
Step 7: L-Citrulline + L-Aspartate <=> N-(L-Arginino)succinate. ATP + L-Citrulline + L-Aspartate <=> AMP + Diphosphate + N-(L-Arginino)succinate (R01954, EC 6.3.4.5). Catalysed by argininosuccinate synthase: E1750_04235.
Step 8: N-(L-Arginino)succinate <=> L-Arginine + Fumarate. N-(L-Arginino)succinate <=> Fumarate + L-Arginine (R01086, EC 4.3.2.1). Catalysed by argininosuccinate lyase: argH (E1750_04285).

[Reaction sequence 54 (genes listed for only part of it)]
Step 1: GTP <=> Formamidopyrimidine nucleoside triphosphate. Reaction R00428 (folE), as in step 1 of reaction sequence 44.
Step 2: Formamidopyrimidine nucleoside triphosphate <=> 2,5-Diaminopyrimidine nucleoside triphosphate. Reaction R05046 (folE), as in step 2 of reaction sequence 44.
Step 3: 2,5-Diaminopyrimidine nucleoside triphosphate <=> 2,5-Diamino-6-(5'-triphosphoryl-3',4'-trihydroxy-2'-oxopentyl)-amino-4-oxopyrimidine. Reaction R05048 (folE), as in step 3 of reaction sequence 44.
Step 4: 2,5-Diamino-6-(5'-triphosphoryl-3',4'-trihydroxy-2'-oxopentyl)-amino-4-oxopyrimidine <=> 7,8-Dihydroneopterin 3'-triphosphate. Reaction R04639 (folE), as in step 4 of reaction sequence 44.
Step 5: 7,8-Dihydroneopterin 3'-triphosphate <=> 6-Carboxy-5,6,7,8-tetrahydropterin. 7,8-Dihydroneopterin 3'-triphosphate + H2O <=> 6-Carboxy-5,6,7,8-tetrahydropterin + Acetaldehyde + Triphosphate (R09959, EC 4.1.2.50). Catalysed by 6-pyruvoyltetrahydropterin/6-carboxytetrahydropterin synthase: E1750_06595, E1750_09525.
Step 6: 6-Carboxy-5,6,7,8-tetrahydropterin <=> 7-Carboxy-7-carbaguanine. 6-Carboxy-5,6,7,8-tetrahydropterin <=> 7-Carboxy-7-carbaguanine + Ammonia (R10002, EC 4.3.99.3). Catalysed by 7-carboxy-7-deazaguanine synthase: E1750_07665.
Step 7: 7-Carboxy-7-carbaguanine <=> 7-Cyano-7-carbaguanine. Reaction R09978. No gene is listed for this step.
Step 8: 7-Cyano-7-carbaguanine <=> 7-Aminomethyl-7-carbaguanine. Reaction R07605. No gene is listed for this step.

[Reaction sequence 55 (genes listed for only part of it)]
Step 1: Phosphoenolpyruvate + D-Erythrose 4-phosphate <=> 2-Dehydro-3-deoxy-D-arabino-heptonate 7-phosphate. Reaction R01826. No gene is listed for this step.
Step 2: 2-Dehydro-3-deoxy-D-arabino-heptonate 7-phosphate <=> 3-Dehydroquinate. 2-Dehydro-3-deoxy-D-arabino-heptonate 7-phosphate <=> 3-Dehydroquinate + Orthophosphate (R03083, EC 4.2.3.4). Catalysed by 3-dehydroquinate synthase: aroB (E1750_00425).
Step 3: 3-Dehydroquinate <=> 3-Dehydroshikimate. 3-Dehydroquinate <=> 3-Dehydroshikimate + H2O (R03084, EC 4.2.1.10). Catalysed by 3-dehydroquinate dehydratase II: aroQ (E1750_14905).
Step 4: 3-Dehydroshikimate <=> Shikimate. Reaction R02413. No gene is listed for this step.
Step 5: Shikimate <=> Shikimate 3-phosphate. ATP + Shikimate <=> ADP + Shikimate 3-phosphate (R02412, EC 2.7.1.71). Catalysed by shikimate kinase: E1750_06525.
Step 6: Shikimate 3-phosphate <=> 5-O-(1-Carboxyvinyl)-3-phosphoshikimate. Phosphoenolpyruvate + Shikimate 3-phosphate <=> Orthophosphate + 5-O-(1-Carboxyvinyl)-3-phosphoshikimate (R03460, EC 2.5.1.19). Catalysed by 3-phosphoshikimate 1-carboxyvinyltransferase: aroA (E1750_07730).
Step 7: 5-O-(1-Carboxyvinyl)-3-phosphoshikimate <=> Chorismate. 5-O-(1-Carboxyvinyl)-3-phosphoshikimate <=> Chorismate + Orthophosphate (R01714, EC 4.2.3.5). Catalysed by chorismate synthase: aroC (E1750_16545).

[Reaction sequence 56 (genes listed for only part of it)]
Step 1: UDP <=> dUDP. Reaction R02018 (E1750_09045, E1750_09030), as in step 7 of reaction sequence 9.
Step 2: dUDP <=> dUTP. Reaction R02331 (E1750_05740), as in step 8 of reaction sequence 9.
Step 3: dUTP <=> dUMP. dUTP + H2O <=> dUMP + Diphosphate (R02100, EC 3.6.1.23). Catalysed by dUTP diphosphatase: E1750_11145.
Step 4: dUMP <=> dTMP. dUMP + 5,10-Methylenetetrahydrofolate <=> Dihydrofolate + dTMP (R02101, EC 2.1.1.45). Catalysed by thymidylate synthase: E1750_08670.
Step 5: dTMP <=> dTDP. Reaction R02094. No gene is listed for this step.
Step 6: dTDP <=> dTTP. ATP + dTDP <=> ADP + dTTP (R02093, EC 2.7.4.6). Catalysed by nucleoside-diphosphate kinase: E1750_05740.

[Reaction sequence 57 (genes listed for only part of it)]
Step 1: D-Glucuronate <=> D-Fructuronate (R01482, EC 5.3.1.12). Catalysed by glucuronate isomerase: uxaC.
Step 2: D-Fructuronate <=> D-Mannonate. Reaction R02454. No gene is listed for this step.
Step 3: D-Mannonate <=> 2-Dehydro-3-deoxy-D-gluconate. D-Mannonate <=> 2-Dehydro-3-deoxy-D-gluconate + H2O (R05606, EC 4.2.1.8). Catalysed by mannonate dehydratase: uxuA (E1750_05770), uxuA (E1750_16755).
Step 4: 2-Dehydro-3-deoxy-D-gluconate <=> 2-Dehydro-3-deoxy-6-phospho-D-gluconate. Reaction R01541 (E1750_16730, E1750_16735), as in step 4 of reaction sequence 19.
Step 5: 2-Dehydro-3-deoxy-6-phospho-D-gluconate <=> Pyruvate + D-Glyceraldehyde 3-phosphate. Reaction R05605 (E1750_16745), as in step 5 of reaction sequence 19.

[Reaction sequence 58 (genes listed for only part of it)]
Step 1: L-Tyrosine <=> 3-(4-Hydroxyphenyl)pyruvate. L-Tyrosine + 2-Oxoglutarate <=> 3-(4-Hydroxyphenyl)pyruvate + L-Glutamate (R00734, EC 2.6.1.1, 2.6.1.9). Catalysed by aspartate aminotransferase: E1750_13165, E1750_15200; histidinol-phosphate aminotransferase: hisC, E1750_05440.
Step 2: 3-(4-Hydroxyphenyl)pyruvate <=> Homogentisate. 3-(4-Hydroxyphenyl)pyruvate + Oxygen <=> Homogentisate + CO2 (R02521, EC 1.13.11.27). Catalysed by 4-hydroxyphenylpyruvate dioxygenase: hppD (E1750_06705).
Step 3: Homogentisate <=> 4-Maleylacetoacetate. Homogentisate + Oxygen <=> 4-Maleylacetoacetate (R02519, EC 1.13.11.5). Catalysed by homogentisate 1,2-dioxygenase: E1750_06710.
Step 4: 4-Maleylacetoacetate <=> 4-Fumarylacetoacetate. Reaction R03181. No gene is listed for this step.
Step 5: 4-Fumarylacetoacetate <=> Acetoacetate + Fumarate. Acetoacetate + Fumarate <=> 4-Fumarylacetoacetate + H2O (R01364, EC 3.7.1.2). Catalysed by fumarylacetoacetase: fahA (E1750_04220), fahA (E1750_06695).

[Reaction sequence 59 (genes listed for only part of it)]
Step 1: L-Valine <=> 3-Methyl-2-oxobutanoic acid. Reaction R01214 (E1750_03600, E1750_14850), as in step 5 of reaction sequence 4.
Step 2: 3-Methyl-2-oxobutanoic acid <=> 2-Dehydropantoate. 5,10-Methylenetetrahydrofolate + 3-Methyl-2-oxobutanoic acid + H2O <=> Tetrahydrofolate + 2-Dehydropantoate (R01226, EC 2.1.2.11). Catalysed by 3-methyl-2-oxobutanoate hydroxymethyltransferase: panB (E1750_02685).
Step 3: 2-Dehydropantoate <=> (R)-Pantoate. Reaction R02472. No gene is listed for this step.
Step 4: New starting compound: L-Aspartate <=> beta-Alanine. L-Aspartate <=> beta-Alanine + CO2 (R00489, EC 4.1.1.11). Catalysed by aspartate 1-decarboxylase: E1750_10220; tyrosine decarboxylase / aspartate 1-decarboxylase: E1750_11755.
Step 5: (R)-Pantoate + beta-Alanine <=> Pantothenate. ATP + (R)-Pantoate + beta-Alanine <=> AMP + Diphosphate + Pantothenate (R02473, EC 6.3.2.1). Catalysed by pantoate--beta-alanine ligase: E1750_10215.

[Reaction sequence 60 (genes listed for only part of it)]
Step 1: Acetyl-CoA <=> Acetoacetyl-CoA. 2 Acetyl-CoA <=> CoA + Acetoacetyl-CoA (R00238, EC 2.3.1.16, 2.3.1.9). Catalysed by acetyl-CoA C-acetyltransferase: E1750_16305; acetyl-CoA acyltransferase: E1750_01685.
Step 2: Acetoacetyl-CoA + Acetyl-CoA <=> (S)-3-Hydroxy-3-methylglutaryl-CoA. Reaction R01978. No gene is listed for this step.
Step 3: (S)-3-Hydroxy-3-methylglutaryl-CoA <=> (R)-Mevalonate. Reaction R02082. No gene is listed for this step.
Step 4: (R)-Mevalonate <=> (R)-5-Phosphomevalonate. ATP + (R)-Mevalonate <=> ADP + (R)-5-Phosphomevalonate (R02245, EC 2.7.1.36). Catalysed by mevalonate kinase: E1750_12825.
Step 5: (R)-5-Phosphomevalonate <=> (R)-5-Diphosphomevalonate. Reaction R03245. No gene is listed for this step.
Step 6: (R)-5-Diphosphomevalonate <=> Isopentenyl diphosphate. ATP + (R)-5-Diphosphomevalonate <=> ADP + Orthophosphate + Isopentenyl diphosphate + CO2 (R01121, EC 4.1.1.33). Catalysed by diphosphomevalonate decarboxylase: E1750_12810.
Step 7: Isopentenyl diphosphate <=> Dimethylallyl diphosphate (R01123, EC 5.3.3.2). Catalysed by isopentenyl-diphosphate Delta-isomerase: E1750_06590.

[Reaction sequence 61 (genes listed for only part of it)]
Step 1: Sulfate <=> Adenylyl sulfate. ATP + Sulfate <=> Diphosphate + Adenylyl sulfate (R00529, EC 2.7.7.4). Catalysed by sulfate adenylyltransferase subunit 1: E1750_13045; sulfate adenylyltransferase subunit 2: cysD (E1750_13040).
Step 2: Adenylyl sulfate <=> 3'-Phosphoadenylyl sulfate. Reaction R00509. No gene is listed for this step.
Step 3: 3'-Phosphoadenylyl sulfate <=> Sulfite. Thioredoxin + 3'-Phosphoadenylyl sulfate <=> Thioredoxin disulfide + Sulfite + Adenosine 3',5'-bisphosphate (R02021, EC 1.8.4.8). Catalysed by phosphoadenosine phosphosulfate reductase: E1750_13035.
Step 4: Sulfite <=> Hydrogen sulfide. Hydrogen sulfide + 3 NADP+ + 3 H2O <=> Sulfite + 3 NADPH + 3 H+ (R00858, EC 1.8.1.2). Catalysed by sulfite reductase (NADPH) flavoprotein alpha-component: E1750_15245. Alternatively: Hydrogen sulfide + 6 Oxidized ferredoxin + 3 H2O <=> Sulfite + 6 Reduced ferredoxin + 6 H+ (R00859, EC 1.8.7.1). Catalysed by sulfite reductase (ferredoxin): E1750_13050.

[Reaction sequence 62 (genes listed for only part of it)]
Step 1: GTP <=> (8S)-3',8-Cyclo-7,8-dihydroguanosine 5'-triphosphate. GTP + S-Adenosyl-L-methionine + Reduced acceptor <=> (8S)-3',8-Cyclo-7,8-dihydroguanosine 5'-triphosphate + 5'-Deoxyadenosine + L-Methionine + Acceptor (R09394, EC 4.1.99.22). Catalysed by GTP 3',8-cyclase: moaA (E1750_04095).
Step 2: (8S)-3',8-Cyclo-7,8-dihydroguanosine 5'-triphosphate <=> Precursor Z. (8S)-3',8-Cyclo-7,8-dihydroguanosine 5'-triphosphate + H2O <=> Precursor Z + Diphosphate (R11372, EC 4.6.1.17). Catalysed by cyclic pyranopterin monophosphate synthase: E1750_04055.
Step 3: Precursor Z <=> Molybdopterin. Precursor Z + 2 Thiocarboxy-[sulfur-carrier protein] <=> Molybdopterin + 2 Sulfur-carrier protein (R09395, EC 2.8.1.12). Catalysed by molybdopterin synthase catalytic subunit: E1750_04060.
Step 4: Molybdopterin <=> Adenylated molybdopterin. Reaction R09726. No gene is listed for this step.
Step 5: Adenylated molybdopterin <=> Molybdoenzyme molybdenum cofactor. Adenylated molybdopterin + Molybdate <=> Molybdoenzyme molybdenum cofactor + AMP + H2O (R09735, EC 2.10.1.1). Catalysed by molybdopterin molybdotransferase: E1750_04090.

[Reaction sequence 63 (genes listed for only part of it)]
Step 1: D-Fructose 6-phosphate <=> D-Glucosamine 6-phosphate. L-Glutamine + D-Fructose 6-phosphate <=> L-Glutamate + D-Glucosamine 6-phosphate (R00768, EC 2.6.1.16). Catalysed by glutamine---fructose-6-phosphate transaminase (isomerizing): glmS (E1750_10200).
Step 2: D-Glucosamine 6-phosphate <=> alpha-D-Glucosamine 1-phosphate. Reaction R02060. No gene is listed for this step.
Step 3: alpha-D-Glucosamine 1-phosphate <=> N-Acetyl-alpha-D-glucosamine 1-phosphate. Reaction R05332. No gene is listed for this step.
Step 4: N-Acetyl-alpha-D-glucosamine 1-phosphate <=> UDP-N-acetyl-alpha-D-glucosamine. Reaction R00416. No gene is listed for this step.
Step 5: UDP-N-acetyl-alpha-D-glucosamine <=> UDP-N-acetyl-3-(1-carboxyvinyl)-D-glucosamine. Phosphoenolpyruvate + UDP-N-acetyl-alpha-D-glucosamine <=> UDP-N-acetyl-3-(1-carboxyvinyl)-D-glucosamine + Orthophosphate (R00660, EC 2.5.1.7). Catalysed by UDP-N-acetylglucosamine 1-carboxyvinyltransferase: murA (E1750_14890).
Step 6: UDP-N-acetyl-3-(1-carboxyvinyl)-D-glucosamine <=> UDP-N-acetylmuramate. UDP-N-acetylmuramate + NAD+ <=> UDP-N-acetyl-3-(1-carboxyvinyl)-D-glucosamine + NADH + H+ (R03191, EC 1.3.1.98). Catalysed by UDP-N-acetylmuramate dehydrogenase: murB (E1750_06165). Alternatively: UDP-N-acetylmuramate + NADP+ <=> UDP-N-acetyl-3-(1-carboxyvinyl)-D-glucosamine + NADPH + H+ (R03192, EC 1.3.1.98). Catalysed by UDP-N-acetylmuramate dehydrogenase: murB.

[Reaction sequence 64]
Step 1: Chorismate <=> Prephenate (R01715, EC 5.4.99.5). Catalysed by chorismate mutase: E1750_07775.
Step 2: Prephenate <=> Phenylpyruvate. Prephenate <=> Phenylpyruvate + H2O + CO2 (R01373, EC 4.2.1.51). Catalysed by prephenate dehydratase: E1750_07790.
Step 3: Phenylpyruvate <=> L-Phenylalanine. L-Phenylalanine + 2-Oxoglutarate <=> Phenylpyruvate + L-Glutamate (R00694, EC 2.6.1.1, 2.6.1.9). Catalysed by aspartate aminotransferase: E1750_13165, E1750_15200; histidinol-phosphate aminotransferase: hisC, E1750_05440.

[Reaction sequence 65 (genes listed for only part of it)]
Step 1: Tetrahydrofolate <=> 5,10-Methylenetetrahydrofolate. 5,10-Methylenetetrahydrofolate + Glycine + H2O <=> Tetrahydrofolate + L-Serine (R00945, EC 2.1.2.1). Catalysed by glycine hydroxymethyltransferase: E1750_04215.
Step 2: 5,10-Methylenetetrahydrofolate <=> 5,10-Methenyltetrahydrofolate. 5,10-Methylenetetrahydrofolate + NADP+ <=> 5,10-Methenyltetrahydrofolate + NADPH (R01220, EC 1.5.1.5). Catalysed by methylenetetrahydrofolate dehydrogenase (NADP+) / methenyltetrahydrofolate cyclohydrolase: E1750_04590.
Step 3: 5,10-Methenyltetrahydrofolate <=> 10-Formyltetrahydrofolate. 5,10-Methenyltetrahydrofolate + H2O <=> 10-Formyltetrahydrofolate + H+ (R01655, EC 3.5.4.9). Catalysed by methylenetetrahydrofolate dehydrogenase (NADP+) / methenyltetrahydrofolate cyclohydrolase: E1750_04590.
Step 4: 10-Formyltetrahydrofolate <=> Tetrahydrofolate. Reaction R00943. No gene is listed for this step.

[Reaction sequence 66]
Step 1: Phosphoenolpyruvate <=> Oxaloacetate. Orthophosphate + Oxaloacetate <=> H2O + Phosphoenolpyruvate + CO2 (R00345, EC 4.1.1.31). Catalysed by phosphoenolpyruvate carboxylase: E1750_00395.

This pathway is Metabolic pathways - Flavobacterium nackdongense.
KEGG pathway fnk01100
